A KEGG organism pathway
Organism: Bradyrhizobium pachyrhizi (Prokaryotes > Bacteria > Alphaproteobacteria > Bradyrhizobium) (part 7 of 10)
Derived from the reference map by orthology, which does not show that the pathway is active here.

Further reactions
  Malonyl-[acyl-carrier protein] + Hexadecanoyl-[acp] <=> 3-Oxostearoyl-[acp]. Hexadecanoyl-[acp] + Malonyl-[acyl-carrier protein] <=> 3-Oxostearoyl-[acp] + Acyl-carrier protein + CO2 (R07762, EC 2.3.1.179, 2.3.1.41). Catalysed by 3-oxoacyl-[acyl-carrier-protein] synthase I: fabB; 3-oxoacyl-[acyl-carrier-protein] synthase II: fabF, QA639_18440, QA639_18445.
  3-Oxostearoyl-[acp] <=> (3R)-3-Hydroxyoctadecanoyl-[acyl-carrier protein]. 3-Oxostearoyl-[acp] + NADPH + H+ <=> (3R)-3-Hydroxyoctadecanoyl-[acyl-carrier protein] + NADP+ (R07763, EC 1.1.1.100). Catalysed by 3-oxoacyl-[acyl-carrier protein] reductase: QA639_05720, QA639_13870, QA639_14005, QA639_17305, QA639_18350, fabG, QA639_36955, QA639_37555, QA639_38195, QA639_38200.
  (3R)-3-Hydroxyoctadecanoyl-[acyl-carrier protein] <=> (2E)-Octadecenoyl-[acp]. (3R)-3-Hydroxyoctadecanoyl-[acyl-carrier protein] <=> (2E)-Octadecenoyl-[acp] + H2O (R07764, EC 2.3.1.-, 4.2.1.-). Catalysed by 3-hydroxyacyl-[acyl-carrier-protein] dehydratase: QA639_18450, fabZ.
  Retinol <=> Retinal. Retinol + NAD+ <=> Retinal + NADH + H+ (R02124, EC 1.1.1.1). Catalysed by alcohol dehydrogenase: QA639_01940, QA639_14480; S-(hydroxymethyl)glutathione dehydrogenase / alcohol dehydrogenase: QA639_16590, QA639_30325, QA639_39640; alcohol dehydrogenase, propanol-preferring: QA639_19660, QA639_37240.
  CoA <=> Acyl-carrier protein. CoA + Apo-[acyl-carrier protein] <=> Adenosine 3',5'-bisphosphate + Acyl-carrier protein (R01625, EC 2.7.8.7, 2.7.8.-). Catalysed by holo-[acyl-carrier protein] synthase: acpS (QA639_24790); 4'-phosphopantetheinyl transferase: QA639_02840.
  Pantetheine 4'-phosphate <=> Dephospho-CoA. Dephospho-CoA + H2O <=> Pantetheine 4'-phosphate + AMP (R03036, EC 3.6.1.9). Catalysed by nucleoside triphosphate diphosphatase: mazG (QA639_23110).
  Acetyl-CoA <=> Malonyl-CoA. Malonyl-CoA <=> Acetyl-CoA + CO2 (R00233, EC 4.1.1.9). Catalysed by malonyl-CoA decarboxylase: QA639_31935, QA639_35950.
  Acetoacetyl-CoA <=> Acetoacetate. Succinyl-CoA + Acetoacetate <=> Succinate + Acetoacetyl-CoA (R00410, EC 2.8.3.5). Catalysed by 3-oxoacid CoA-transferase subunit A: QA639_06315; 3-oxoacid CoA-transferase subunit B: QA639_06320.
  Acetoacetyl-CoA <=> Acetoacetate. ATP + Acetoacetate + CoA <=> AMP + Diphosphate + Acetoacetyl-CoA (R01357, EC 6.2.1.16). Catalysed by acetoacetyl-CoA synthetase: QA639_02365.
  Acetoacetyl-CoA <=> (S)-3-Hydroxybutanoyl-CoA. (S)-3-Hydroxybutanoyl-CoA + NADP+ <=> Acetoacetyl-CoA + NADPH + H+ (R01976, EC 1.1.1.157). Catalysed by 3-hydroxybutyryl-CoA dehydrogenase: QA639_05310, QA639_22400.
  (S)-3-Hydroxybutanoyl-CoA <=> (R)-3-Hydroxybutanoyl-CoA (R03276, EC 5.1.2.3). Catalysed by 3-hydroxyacyl-CoA dehydrogenase / enoyl-CoA hydratase / 3-hydroxybutyryl-CoA epimerase: QA639_10995, QA639_38940.
  (R)-3-Hydroxybutanoyl-CoA <=> Poly-beta-hydroxybutyrate. n (R)-3-Hydroxybutanoyl-CoA <=> Poly-beta-hydroxybutyrate + n CoA (R04254, EC 2.3.1.304). Catalysed by poly[(R)-3-hydroxyalkanoate] polymerase subunit PhaC: QA639_14900, phaC (QA639_20740), QA639_37265.
  Poly-beta-hydroxybutyrate <=> (R)-3-((R)-3-Hydroxybutanoyloxy)butanoate. Poly-beta-hydroxybutyrate + H2O <=> Poly[(R)-3-hydroxybutanoate]x + (R)-3-((R)-3-Hydroxybutanoyloxy)butanoate (R05118, EC 3.1.1.75). Catalysed by poly(3-hydroxybutyrate) depolymerase: phaZ (QA639_31890), phaZ (QA639_41350).
  Crotonoyl-CoA <=> Butanoyl-CoA. Butanoyl-CoA + NAD+ <=> Crotonoyl-CoA + NADH + H+ (R01171, EC 1.3.1.44). Catalysed by enoyl-[acyl-carrier protein] reductase / trans-2-enoyl-CoA reductase (NAD+): QA639_00280.
  3-Oxopropanoate <=> beta-Alanine. L-Alanine + 3-Oxopropanoate <=> Pyruvate + beta-Alanine (R00907, EC 2.6.1.18). Catalysed by beta-alanine--pyruvate transaminase: QA639_32890.
  Methylmalonate <=> (R)-Methylmalonyl-CoA. Methylmalonate + CoA + ATP <=> (R)-Methylmalonyl-CoA + AMP + Diphosphate (R03383, EC 6.2.1.-). Catalysed by malonyl-CoA/methylmalonyl-CoA synthetase: QA639_01800.
  Propanoyl-CoA <=> Enzyme N6-(S-propyldihydrolipoyl)lysine. Propanoyl-CoA + Enzyme N6-(dihydrolipoyl)lysine <=> CoA + Enzyme N6-(S-propyldihydrolipoyl)lysine (R10998, EC 2.3.1.168). Catalysed by 2-oxoisovalerate dehydrogenase E2 component (dihydrolipoyl transacylase): QA639_27375.
  2-Chloro-3-oxoadipate <=> 2,5-Dichloro-4-oxohex-2-enedioate. 2,5-Dichloro-4-oxohex-2-enedioate + 2 NADH + 2 H+ <=> 2-Chloro-3-oxoadipate + Hydrochloric acid + 2 NAD+ (R06848, EC 1.3.1.32). Catalysed by maleylacetate reductase: QA639_08545.
  2,5-Dichloro-4-oxohex-2-enedioate <=> 2,5-Dichloro-carboxymethylenebut-2-en-4-olide. 2,5-Dichloro-carboxymethylenebut-2-en-4-olide + H2O <=> 2,5-Dichloro-4-oxohex-2-enedioate (R06835, EC 3.1.1.45). Catalysed by carboxymethylenebutenolidase: QA639_07720, QA639_11235, QA639_41685.
  Fumarate <=> L-Aspartate. L-Aspartate <=> Fumarate + Ammonia (R00490, EC 4.3.1.1). Catalysed by aspartate ammonia-lyase: QA639_40235.
  L-Glutamate <=> L-Glutamine. L-Glutamine + H2O <=> L-Glutamate + Ammonia (R00256, EC 3.5.1.2, 6.3.5.5). Catalysed by glutaminase: glsA (QA639_18720), glsA (QA639_26000); carbamoyl-phosphate synthase large subunit: carB, QA639_29510; carbamoyl-phosphate synthase small subunit: carA; phosphoribosylformylglycinamidine synthase subunit PurQ / glutaminase: purQ.
  L-Glutamate <=> D-Glutamate (R00260, EC 5.1.1.3). Catalysed by glutamate racemase: murI (QA639_27775).
  2-Oxoglutarate <=> L-Glutamate. 2 L-Glutamate + NADP+ <=> L-Glutamine + 2-Oxoglutarate + NADPH + H+ (R00114, EC 1.4.1.13). Catalysed by glutamate synthase (NADPH) large chain: gltB; glutamate synthase (NADPH) small chain: QA639_36500.
  L-Glutamate <=> (S)-1-Pyrroline-5-carboxylate. (S)-1-Pyrroline-5-carboxylate + NAD+ + 2 H2O <=> L-Glutamate + NADH + H+ (R00707, EC 1.2.1.88). Catalysed by RHH-type transcriptional regulator, proline utilization regulon repressor / proline dehydrogenase / delta 1-pyrroline-5-carboxylate dehydrogenase: putA.
  2-Oxoglutarate <=> L-Glutamate. L-Glutamate + NAD+ + H2O <=> 2-Oxoglutarate + Ammonia + NADH + H+ (R00243, EC 1.4.1.2). Catalysed by glutamate dehydrogenase: QA639_41465.
  Glyoxylate <=> 2-Hydroxy-3-oxopropanoate. 2 Glyoxylate <=> 2-Hydroxy-3-oxopropanoate + CO2 (R00013, EC 4.1.1.47). Catalysed by tartronate-semialdehyde synthase: gcl (QA639_17515).
  Glyoxylate <=> Glycolate. Glycolate + NADP+ <=> Glyoxylate + NADPH + H+ (R00465, EC 1.1.1.79). Catalysed by glyoxylate/hydroxypyruvate reductase: QA639_36760.
  (4R)-4-Hydroxy-2-oxoglutarate <=> L-erythro-4-Hydroxyglutamate. L-erythro-4-Hydroxyglutamate + 2-Oxoglutarate <=> (4R)-4-Hydroxy-2-oxoglutarate + L-Glutamate (R05052, EC 2.6.1.1). Catalysed by aspartate aminotransferase: QA639_05320, QA639_36385.
  L-erythro-4-Hydroxyglutamate <=> L-1-Pyrroline-3-hydroxy-5-carboxylate. L-1-Pyrroline-3-hydroxy-5-carboxylate + NAD+ + 2 H2O <=> L-erythro-4-Hydroxyglutamate + NADH + H+ (R04444, EC 1.2.1.88). Catalysed by RHH-type transcriptional regulator, proline utilization regulon repressor / proline dehydrogenase / delta 1-pyrroline-5-carboxylate dehydrogenase: putA.
  L-erythro-4-Hydroxyglutamate <=> L-1-Pyrroline-3-hydroxy-5-carboxylate. L-1-Pyrroline-3-hydroxy-5-carboxylate + NADP+ + 2 H2O <=> L-erythro-4-Hydroxyglutamate + NADPH + H+ (R04445, EC 1.2.1.88). Catalysed by RHH-type transcriptional regulator, proline utilization regulon repressor / proline dehydrogenase / delta 1-pyrroline-5-carboxylate dehydrogenase: putA.
  L-erythro-4-Hydroxyglutamate <=> L-4-Hydroxyglutamate semialdehyde. L-erythro-4-Hydroxyglutamate + NADH + H+ <=> L-4-Hydroxyglutamate semialdehyde + NAD+ + H2O (R05051, EC 1.2.1.88). Catalysed by RHH-type transcriptional regulator, proline utilization regulon repressor / proline dehydrogenase / delta 1-pyrroline-5-carboxylate dehydrogenase: putA.
  (4R)-4-Hydroxy-2-oxoglutarate <=> L-erythro-4-Hydroxyglutamate. D-Aspartate + (4R)-4-Hydroxy-2-oxoglutarate <=> Oxaloacetate + L-erythro-4-Hydroxyglutamate (R05053, EC 2.6.1.21). Catalysed by D-alanine transaminase: QA639_06985.
  Glyoxylate <=> Glycolate. Glycolate + Acceptor <=> Glyoxylate + Reduced acceptor (R00476, EC 1.1.99.14). Catalysed by glycolate dehydrogenase FAD-linked subunit: QA639_07195; glycolate dehydrogenase FAD-binding subunit: QA639_07220; glycolate dehydrogenase iron-sulfur subunit: glcF.
  L-Serine + Glyoxylate <=> Glycine + Hydroxypyruvate. L-Serine + Pyruvate <=> Hydroxypyruvate + L-Alanine (R00585, EC 2.6.1.51). Catalysed by alanine-glyoxylate transaminase / serine-glyoxylate transaminase / serine-pyruvate transaminase: QA639_02470, QA639_29715, QA639_29725.
  Pyridoxine <=> Pyridoxine phosphate. ATP + Pyridoxine <=> ADP + Pyridoxine phosphate (R01909, EC 2.7.1.35). Catalysed by pyridoxine kinase: pdxY (QA639_20175).
  Hydroxypyruvate <=> 2-Hydroxy-3-oxopropanoate (R01394, EC 5.3.1.22). Catalysed by hydroxypyruvate isomerase: hyi (QA639_17520).
  Glycine <=> L-Threonine. L-Threonine <=> Glycine + Acetaldehyde (R00751, EC 4.1.2.48). Catalysed by threonine aldolase: QA639_17780, QA639_27810.
  Ammonia <=> Carbamoyl phosphate. ATP + Ammonia + HCO3- <=> ADP + Carbamoyl phosphate + H2O (R00150, EC 2.7.2.2). Catalysed by carbamate kinase: arcC (QA639_10165).
  Carbamoyl phosphate + Oxamate <=> Oxalureate. Carbamoyl phosphate + Oxamate <=> Orthophosphate + Oxalureate (R02937, EC 2.1.3.5). Catalysed by oxamate carbamoyltransferase subunit AllF: fdrA (QA639_10160).
  alpha-Aminopropiononitrile <=> Alanine. alpha-Aminopropiononitrile + 2 H2O <=> Alanine + Ammonia (R03542, EC 3.5.5.1). Catalysed by nitrilase: QA639_06340, QA639_22510, QA639_25195.
  gamma-Amino-gamma-cyanobutanoate <=> Glutamate. gamma-Amino-gamma-cyanobutanoate + 2 H2O <=> Glutamate + Ammonia (R01887, EC 3.5.5.1). Catalysed by nitrilase: QA639_06340, QA639_22510, QA639_25195.
  Oxaloacetate <=> Pyruvate. Oxaloacetate <=> Pyruvate + CO2 (R00217, EC 4.1.1.112). Catalysed by oxaloacetate decarboxylase: QA639_25575.
  Pyruvate <=> (S)-Lactate. (S)-Lactate + 2 Ferricytochrome c <=> Pyruvate + 2 Ferrocytochrome c + 2 H+ (R00196, EC 1.1.2.3). Catalysed by L-lactate dehydrogenase (cytochrome): QA639_36135, QA639_36335.
  Acetate <=> Acetyl adenylate. ATP + Acetate <=> Diphosphate + Acetyl adenylate (R00316, EC 6.2.1.1). Catalysed by acetyl-CoA synthetase: acs, QA639_07855, QA639_18850, QA639_37560.
  Acetyl adenylate <=> Acetyl-CoA. Acetyl adenylate + CoA <=> AMP + Acetyl-CoA (R00236, EC 6.2.1.1). Catalysed by acetyl-CoA synthetase: acs, QA639_07855, QA639_18850, QA639_37560.
  Acetaldehyde <=> Acetate. Acetaldehyde + NAD+ + H2O <=> Acetate + NADH + H+ (R00710, EC 1.2.1.3). Catalysed by aldehyde dehydrogenase (NAD+): QA639_06895, QA639_11660, QA639_12970, QA639_14560, QA639_14630.
  Acetaldehyde <=> Acetate. Acetaldehyde + NADP+ + H2O <=> Acetate + NADPH + H+ (R00711, EC 1.2.1.-). Catalysed by aldehyde dehydrogenase: QA639_27500.
  Phosphonoacetaldehyde <=> Phosphonoacetate. Phosphonoacetaldehyde + NAD+ + H2O <=> Phosphonoacetate + NADH + H+ (R04251, EC 1.2.1.-). Catalysed by phosphonoacetaldehyde dehydrogenase: phnY (QA639_25365).
  Phosphonoacetate <=> Acetate. Phosphonoacetate + H2O <=> Acetate + Orthophosphate (R00318, EC 3.11.1.2). Catalysed by phosphonoacetate hydrolase: phnA (QA639_15620), phnA (QA639_25370).
  Methylphosphonate <=> alpha-D-Ribose 1-methylphosphonate 5-triphosphate. ATP + Methylphosphonate <=> alpha-D-Ribose 1-methylphosphonate 5-triphosphate + Adenine (R10185, EC 2.7.8.37). Catalysed by alpha-D-ribose 1-methylphosphonate 5-triphosphate synthase subunit PhnL: phnL (QA639_12090); alpha-D-ribose 1-methylphosphonate 5-triphosphate synthase subunit PhnI: QA639_12075; alpha-D-ribose 1-methylphosphonate 5-triphosphate synthase subunit PhnH: phnH (QA639_12070); alpha-D-ribose 1-methylphosphonate 5-triphosphate synthase subunit PhnG: phnG (QA639_12065).
  alpha-D-Ribose 1-methylphosphonate 5-triphosphate <=> alpha-D-Ribose 1-methylphosphonate 5-phosphate. alpha-D-Ribose 1-methylphosphonate 5-triphosphate + H2O <=> alpha-D-Ribose 1-methylphosphonate 5-phosphate + Diphosphate (R10186, EC 3.6.1.63). Catalysed by alpha-D-ribose 1-methylphosphonate 5-triphosphate diphosphatase: QA639_12030, QA639_12095.
  alpha-D-Ribose 1-methylphosphonate 5-phosphate <=> alpha-D-Ribose 1,2-cyclic phosphate 5-phosphate. alpha-D-Ribose 1-methylphosphonate 5-phosphate + S-Adenosyl-L-methionine + Reduced acceptor <=> alpha-D-Ribose 1,2-cyclic phosphate 5-phosphate + Methane + L-Methionine + 5'-Deoxyadenosine + Acceptor (R10204, EC 4.7.1.1). Catalysed by alpha-D-ribose 1-methylphosphonate 5-phosphate C-P lyase: QA639_12080.
  alpha-D-Ribose 1,2-cyclic phosphate 5-phosphate <=> D-Ribose 1,5-bisphosphate. alpha-D-Ribose 1,2-cyclic phosphate 5-phosphate + H2O <=> D-Ribose 1,5-bisphosphate (R10205, EC 3.1.4.55). Catalysed by phosphoribosyl 1,2-cyclic phosphate phosphodiesterase: QA639_22930.
  D-Ribose 1,5-bisphosphate <=> 5-Phospho-alpha-D-ribose 1-diphosphate. D-Ribose 1,5-bisphosphate + ATP <=> 5-Phospho-alpha-D-ribose 1-diphosphate + ADP (R06836, EC 2.7.4.23). Catalysed by ribose 1,5-bisphosphokinase: phnN (QA639_12100).
  (R)-Lactate <=> Methylglyoxal. (R)-Lactate <=> Methylglyoxal + H2O (R09796, EC 4.2.1.130). Catalysed by D-lactate dehydratase / protein deglycase: hchA (QA639_19300).
  Pyruvate <=> (R)-Lactate. (R)-Lactate + 2 Ferricytochrome c <=> Pyruvate + 2 Ferrocytochrome c + 2 H+ (R00197, EC 1.1.2.4). Catalysed by D-lactate dehydrogenase (cytochrome): QA639_31150.
  Acetyl phosphate <=> Acetate. Acetyl phosphate + H2O <=> Acetate + Orthophosphate (R00317, EC 3.6.1.7). Catalysed by acylphosphatase: QA639_25570.
  Pyruvate <=> (S)-Lactate. (S)-Lactate + NAD+ <=> Pyruvate + NADH + H+ (R00703, EC 1.1.1.27). Catalysed by L-lactate dehydrogenase: QA639_13230.
  Pyruvate <=> L-Cysteine. L-Cysteine + H2O <=> Hydrogen sulfide + Pyruvate + Ammonia (R00782, EC 4.4.1.13). Catalysed by cysteine-S-conjugate beta-lyase: metC.
  L-Cystine <=> Thiocysteine. L-Cystine + H2O <=> Pyruvate + Ammonia + Thiocysteine (R02408, EC 4.4.1.13). Catalysed by cysteine-S-conjugate beta-lyase: metC.
  L-Cysteate <=> 3-Sulfopyruvate. L-Cysteate + 2-Oxoglutarate <=> 3-Sulfopyruvate + L-Glutamate (R02433, EC 2.6.1.1). Catalysed by aspartate aminotransferase: QA639_05320, QA639_36385.
  Pyruvate <=> D-Alanine. D-Alanine + 2-Oxoglutarate <=> Pyruvate + D-Glutamate (R01148, EC 2.6.1.21). Catalysed by D-alanine transaminase: QA639_06985.
  D-Alanine <=> D-Alanyl-D-alanine. ATP + 2 D-Alanine <=> ADP + Orthophosphate + D-Alanyl-D-alanine (R01150, EC 6.3.2.4). Catalysed by D-alanine-D-alanine ligase: QA639_31295, QA639_39970.
  Pyruvate <=> D-Alanine. D-Amino acid + Pyruvate <=> 2-Oxo acid + D-Alanine (R01344, EC 2.6.1.21). Catalysed by D-alanine transaminase: QA639_06985.
  Pyruvate <=> Mercaptopyruvate. Mercaptopyruvate + Thioredoxin <=> Hydrogen sulfide + Pyruvate + Thioredoxin disulfide (R03105, EC 2.8.1.2). Catalysed by thiosulfate/3-mercaptopyruvate sulfurtransferase: sseA (QA639_11455), QA639_41115.
  Pyruvate <=> Acetate. Pyruvate + Ubiquinone + H2O <=> Acetate + Ubiquinol + CO2 (R03145, EC 1.2.5.1). Catalysed by pyruvate dehydrogenase (quinone): poxB (QA639_07185), QA639_09780, QA639_13285.
  3-Sulfinylpyruvate <=> 3-Sulfino-L-alanine. 3-Sulfino-L-alanine + 2-Oxoglutarate <=> 3-Sulfinylpyruvate + L-Glutamate (R02619, EC 2.6.1.1). Catalysed by aspartate aminotransferase: QA639_05320, QA639_36385.
  3-Sulfino-L-alanine <=> Sulfur dioxide. 3-Sulfino-L-alanine <=> L-Alanine + Sulfur dioxide (R00863, EC 4.1.1.12). Catalysed by aspartate 4-decarboxylase: aspD (QA639_05895).
  L-Cysteine + [Enzyme]-cysteine <=> [Enzyme]-S-sulfanylcysteine. [Enzyme]-cysteine + L-Cysteine <=> [Enzyme]-S-sulfanylcysteine + L-Alanine (R07460, EC 2.8.1.7). Catalysed by cysteine desulfurase: QA639_20615, nifS (QA639_34790).
  Mercaptopyruvate <=> L-Cysteine. L-Cysteine + 2-Oxoglutarate <=> Mercaptopyruvate + Glutamate (R00896, EC 2.6.1.1). Catalysed by aspartate aminotransferase: QA639_05320, QA639_36385.
  Phosphoenolpyruvate <=> Pyruvate. Nucleoside triphosphate + Pyruvate <=> NDP + Phosphoenolpyruvate (R02320, EC 2.7.1.40). Catalysed by pyruvate kinase: pyk.
  Oxaloacetate <=> L-Aspartate. L-Aspartate + H2O + Oxygen <=> Oxaloacetate + Ammonia + Hydrogen peroxide (R00357, EC 1.4.3.16). Catalysed by L-aspartate oxidase: QA639_24385.
  Glyoxylate <=> Glycolate. Glycolate + NAD+ <=> Glyoxylate + NADH + H+ (R00717, EC 1.1.1.26). Catalysed by glyoxylate reductase: QA639_00305.
  2-Oxoglutarate <=> Succinyl-CoA. 2-Oxoglutarate + CoA + NAD+ <=> Succinyl-CoA + CO2 + NADH + H+ (R08549, EC 1.2.1.105). Catalysed by 2-oxoglutarate dehydrogenase E1 component: QA639_02105; dihydrolipoyl dehydrogenase: lpdA; 2-oxoglutarate dehydrogenase E2 component (dihydrolipoamide succinyltransferase): odhB.
  D-Glutamate <=> D-Glutamine. D-Glutamine + H2O <=> D-Glutamate + Ammonia (R01579, EC 3.5.1.2). Catalysed by glutaminase: glsA; phosphoribosylformylglycinamidine synthase subunit PurQ / glutaminase: purQ.
  Succinate semialdehyde <=> 2,4-Dihydroxyhept-2-enedioate. Succinate semialdehyde + Pyruvate <=> 2,4-Dihydroxyhept-2-enedioate (R01647, EC 4.1.2.52). Catalysed by 4-hydroxy-2-oxoheptanedioate aldolase: QA639_15385, QA639_27780.
  2-Hydroxy-6-oxoocta-2,4,7-trienoate <=> 3-Vinylcatechol. 3-Vinylcatechol + Oxygen <=> 2-Hydroxy-6-oxoocta-2,4,7-trienoate (R05404, EC 1.13.11.2). Catalysed by catechol 2,3-dioxygenase: QA639_03390.
  2-Methylpropanoyl-CoA <=> 2-Methylprop-2-enoyl-CoA. 2-Methylpropanoyl-CoA + Acceptor <=> 2-Methylprop-2-enoyl-CoA + Reduced acceptor (R02661, EC 1.3.8.7). Catalysed by acyl-CoA dehydrogenase: QA639_01155, QA639_02825, QA639_03090, QA639_07455, QA639_08590, QA639_08785, QA639_09950, QA639_11775, QA639_15170, QA639_15205, QA639_17590, QA639_17860, QA639_18355, QA639_18700, QA639_20085, QA639_26375, QA639_37565, QA639_40475.
  2-Methylprop-2-enoyl-CoA <=> (S)-3-Hydroxyisobutyryl-CoA. 2-Methylprop-2-enoyl-CoA + H2O <=> (S)-3-Hydroxyisobutyryl-CoA (R04224, EC 4.2.1.17). Catalysed by enoyl-CoA hydratase: QA639_15750; 3-hydroxyacyl-CoA dehydrogenase / enoyl-CoA hydratase / 3-hydroxybutyryl-CoA epimerase: QA639_10995, QA639_38940.
  (S)-3-Hydroxyisobutyrate <=> (S)-Methylmalonate semialdehyde. (S)-3-Hydroxyisobutyrate + NAD+ <=> (S)-Methylmalonate semialdehyde + NADH + H+ (R05066, EC 1.1.1.31). Catalysed by 3-hydroxyisobutyrate dehydrogenase: QA639_02590, QA639_18090, mmsB (QA639_18845), QA639_20505, QA639_39890.
  (S)-Methylmalonate semialdehyde <=> Propanoyl-CoA. (S)-Methylmalonate semialdehyde + CoA + NAD+ <=> Propanoyl-CoA + CO2 + NADH + H+ (R00935, EC 1.2.1.27). Catalysed by malonate-semialdehyde dehydrogenase (acetylating) / methylmalonate-semialdehyde dehydrogenase: QA639_18830.
  (S)-Methylmalonate semialdehyde <=> Methylmalonate. (S)-Methylmalonate semialdehyde + NAD+ + H2O <=> Methylmalonate + NADH + H+ (R03869, EC 1.2.1.3). Catalysed by aldehyde dehydrogenase (NAD+): QA639_06895, QA639_11660, QA639_12970, QA639_14560, QA639_14630.
  (S)-Methylmalonate semialdehyde <=> L-3-Aminoisobutanoate. L-Alanine + (S)-Methylmalonate semialdehyde <=> Pyruvate + L-3-Aminoisobutanoate (R04187, EC 2.6.1.18). Catalysed by beta-alanine--pyruvate transaminase: QA639_32890.
  2-Methylpropanoyl-CoA <=> [Dihydrolipoyllysine-residue (2-methylpropanoyl)transferase] S-(2-methylpropanoyl)dihydrolipoyllysine. 2-Methylpropanoyl-CoA + Enzyme N6-(dihydrolipoyl)lysine <=> CoA + [Dihydrolipoyllysine-residue (2-methylpropanoyl)transferase] S-(2-methylpropanoyl)dihydrolipoyllysine (R02662, EC 2.3.1.168). Catalysed by 2-oxoisovalerate dehydrogenase E2 component (dihydrolipoyl transacylase): QA639_27375.
  D-Phenylalanine <=> Phenylpyruvate. D-Phenylalanine + H2O + Quinone <=> Phenylpyruvate + Ammonia + Hydroquinone (R01374, EC 1.4.5.1). Catalysed by D-amino-acid dehydrogenase: QA639_18375, QA639_27255, QA639_32885.
  Phenylpyruvate <=> 2-Hydroxyphenylacetate. Phenylpyruvate + Oxygen <=> 2-Hydroxyphenylacetate + CO2 (R01372, EC 1.13.11.27). Catalysed by 4-hydroxyphenylpyruvate dioxygenase: hppD.
  D-Phenylalanine <=> Phenylpyruvate. D-Phenylalanine + 2-Oxoglutarate <=> Phenylpyruvate + D-Glutamate (R01582, EC 2.6.1.21). Catalysed by D-alanine transaminase: QA639_06985.
  2-Phenylacetamide <=> Phenylacetic acid. 2-Phenylacetamide + H2O <=> Phenylacetic acid + Ammonia (R02540, EC 3.5.1.4). Catalysed by amidase: QA639_11965, QA639_11970, QA639_15040, QA639_17130, QA639_17165, QA639_17205, QA639_28095, QA639_31965, QA639_39630, QA639_40830.
  Benzene-1,2,4-triol <=> 2-Maleylacetate. Benzene-1,2,4-triol + Oxygen <=> 2-Maleylacetate (R03891, EC 1.13.11.37). Catalysed by hydroxyquinol 1,2-dioxygenase: QA639_14525.
  Benzene-1,2,4-triol <=> 3-Hydroxy-cis,cis-muconate. Benzene-1,2,4-triol + Oxygen <=> 3-Hydroxy-cis,cis-muconate (R04061, EC 1.13.11.37). Catalysed by hydroxyquinol 1,2-dioxygenase: QA639_14525.
  2,5-Dihydroxybenzoate <=> Maleylpyruvate. 2,5-Dihydroxybenzoate + Oxygen <=> Maleylpyruvate (R02656, EC 1.13.11.4). Catalysed by gentisate 1,2-dioxygenase: gtdA (QA639_40170).
  3-Fumarylpyruvate <=> Fumarate + Pyruvate. 3-Fumarylpyruvate + H2O <=> Fumarate + Pyruvate (R01085, EC 3.7.1.20). Catalysed by fumarylpyruvate hydrolase: QA639_22170, QA639_29230.
  L-Phenylalanine <=> 2-Phenylacetamide. L-Phenylalanine + Oxygen <=> 2-Phenylacetamide + CO2 (R00698, EC 1.11.1.21). Catalysed by catalase-peroxidase: katG (QA639_38165).
  4-Hydroxyphenylacetate <=> 3,4-Dihydroxyphenylacetate. 4-Hydroxyphenylacetate + Oxygen + NADH + H+ <=> 3,4-Dihydroxyphenylacetate + NAD+ + H2O (R02698, EC 1.14.14.9). Catalysed by 4-hydroxyphenylacetate 3-monooxygenase: QA639_18065.
  Mandelonitrile <=> Prunasin. Prunasin + H2O <=> Mandelonitrile + D-Glucose (R02558, EC 3.2.1.21). Catalysed by beta-glucosidase: QA639_08550.
  Prunasin <=> Amygdalin. Prunasin + D-Glucose <=> Amygdalin + H2O (R02985, EC 3.2.1.21). Catalysed by beta-glucosidase: QA639_08550.
  Quercetin <=> Isoquercitrin. Isoquercitrin + H2O <=> Quercetin + beta-D-Glucose (R13065, EC 3.2.1.21). Catalysed by beta-glucosidase: QA639_08550.
  Ferulate <=> Feruloyl-CoA. Ferulate + CoA + ATP <=> Feruloyl-CoA + Products of ATP breakdown (R05744, EC 6.2.1.34). Catalysed by trans-feruloyl-CoA synthase: QA639_04155, QA639_39405, QA639_39585.
  4-Coumaryl alcohol <=> p-Hydroxyphenyl lignin (R04007, EC 1.11.1.21). Catalysed by catalase-peroxidase: katG.
  Coniferyl alcohol <=> Guaiacyl lignin (R02596, EC 1.11.1.21). Catalysed by catalase-peroxidase: katG.
  Sinapyl alcohol <=> Syringyl lignin (R03919, EC 1.11.1.21). Catalysed by catalase-peroxidase: katG.
  Itaconate <=> Itaconyl-CoA. ATP + Itaconate + CoA <=> ADP + Orthophosphate + Itaconyl-CoA (R02404, EC 6.2.1.5). Catalysed by succinyl-CoA synthetase alpha subunit: sucD; succinyl-CoA synthetase beta subunit: sucC.
  D-Fructose 6-phosphate <=> D-Fructose 1,6-bisphosphate. Diphosphate + D-Fructose 6-phosphate <=> Orthophosphate + D-Fructose 1,6-bisphosphate (R00764, EC 2.7.1.90). Catalysed by ATP-dependent phosphofructokinase / diphosphate-dependent phosphofructokinase: QA639_13970.
  D-Ribulose 5-phosphate <=> D-Ribulose. ATP + D-Ribulose <=> ADP + D-Ribulose 5-phosphate (R01526, EC 2.7.1.47). Catalysed by D-ribulokinase: QA639_08420; D-ribulokinase: QA639_32595.
  D-Ribulose <=> Ribitol. Ribitol + NAD+ <=> D-Ribulose + NADH + H+ (R01895, EC 1.1.1.56). Catalysed by ribitol 2-dehydrogenase: QA639_27960.
  GTP <=> GMP. GTP + H2O <=> GMP + Diphosphate (R00426, EC 3.6.1.9). Catalysed by nucleoside triphosphate diphosphatase: mazG.
  GTP <=> Guanosine 3'-diphosphate 5'-triphosphate. ATP + GTP <=> AMP + Guanosine 3'-diphosphate 5'-triphosphate (R00429, EC 2.7.6.5). Catalysed by GTP diphosphokinase / guanosine-3',5'-bis(diphosphate) 3'-diphosphatase: QA639_24800.
  Guanosine 3'-diphosphate 5'-triphosphate <=> Guanosine 3',5'-bis(diphosphate). Guanosine 3'-diphosphate 5'-triphosphate + H2O <=> Guanosine 3',5'-bis(diphosphate) + Orthophosphate (R03409, EC 3.6.1.11, 3.6.1.40). Catalysed by exopolyphosphatase / guanosine-5'-triphosphate,3'-diphosphate pyrophosphatase: QA639_18915, ppx (QA639_19735).
  Guanosine 3',5'-bis(diphosphate) <=> GDP. Guanosine 3',5'-bis(diphosphate) + H2O <=> GDP + Diphosphate (R00336, EC 3.1.7.2). Catalysed by GTP diphosphokinase / guanosine-3',5'-bis(diphosphate) 3'-diphosphatase: QA639_24800.
  GDP <=> GTP. GTP + Pyruvate <=> GDP + Phosphoenolpyruvate (R00430, EC 2.7.1.40). Catalysed by pyruvate kinase: pyk.
  GTP <=> 3',5'-Cyclic GMP. GTP <=> 3',5'-Cyclic GMP + Diphosphate (R00434, EC 4.6.1.1). Catalysed by adenylate cyclase: QA639_02560, QA639_06135, QA639_07970, QA639_08695, QA639_12280, QA639_22260, QA639_22740, QA639_24730, QA639_26515, QA639_27555, QA639_30905, QA639_32435, QA639_32670, QA639_39785.
  Guanine <=> GMP. GMP + Diphosphate <=> Guanine + 5-Phospho-alpha-D-ribose 1-diphosphate (R01229, EC 2.4.2.22). Catalysed by xanthine phosphoribosyltransferase: gpt (QA639_27345).
  Xanthine <=> Xanthosine 5'-phosphate. Xanthosine 5'-phosphate + Diphosphate <=> Xanthine + 5-Phospho-alpha-D-ribose 1-diphosphate (R02142, EC 2.4.2.22). Catalysed by xanthine phosphoribosyltransferase: gpt.
  Xanthosine 5'-phosphate <=> Xanthosine. Xanthosine 5'-phosphate + H2O <=> Xanthosine + Orthophosphate (R02719, EC 3.1.3.5). Catalysed by 5'-nucleotidase: QA639_12335; 5'/3'-nucleotidase: surE.
  dGTP <=> dGMP. dGTP + H2O <=> dGMP + Diphosphate (R01855, EC 3.6.1.-). Catalysed by XTP/dITP diphosphohydrolase: rdgB (QA639_00865).
  dGTP <=> Deoxyguanosine. dGTP + H2O <=> Deoxyguanosine + Triphosphate (R01856, EC 3.1.5.1). Catalysed by dGTPase: QA639_22020.
  Deoxyguanosine <=> dGMP. dGMP + H2O <=> Deoxyguanosine + Orthophosphate (R01968, EC 3.1.3.5, 3.1.3.89). Catalysed by 5'-nucleotidase: QA639_12335; 5'/3'-nucleotidase: surE; 5'-nucleotidase: QA639_31750.
  Dihydrofolate <=> Folate. Dihydrofolate + NAD+ <=> Folate + NADH + H+ (R02235, EC 1.5.1.3). Catalysed by dihydrofolate reductase: QA639_30980.
  Folate <=> Tetrahydrofolate. Tetrahydrofolate + 2 NAD+ <=> Folate + 2 NADH + 2 H+ (R00937, EC 1.5.1.3). Catalysed by dihydrofolate reductase: QA639_30980.
  Tetrahydrofolate <=> 10-Formyltetrahydrofolate. 10-Formyltetrahydrofolate + H2O <=> Formate + Tetrahydrofolate (R00944, EC 3.5.1.10). Catalysed by formyltetrahydrofolate deformylase: purU (QA639_29350).
  Folinic acid <=> 5,10-Methenyltetrahydrofolate. ATP + Folinic acid + H+ <=> ADP + Orthophosphate + 5,10-Methenyltetrahydrofolate (R02301, EC 6.3.3.2). Catalysed by 5-formyltetrahydrofolate cyclo-ligase: QA639_36830.
  Tetrahydrofolate <=> 10-Formyltetrahydrofolate. L-Methionyl-tRNA + 10-Formyltetrahydrofolate <=> Tetrahydrofolate + N-Formylmethionyl-tRNA (R03940, EC 2.1.2.9). Catalysed by methionyl-tRNA formyltransferase: fmt (QA639_03570), QA639_22365.
  Tetrahydrofolate <=> 5,10-Methenyltetrahydrofolate. 5'-Phosphoribosylglycinamide + 5,10-Methenyltetrahydrofolate + H2O <=> 5'-Phosphoribosyl-N-formylglycinamide + Tetrahydrofolate (R04326, EC 2.1.2.2). Catalysed by phosphoribosylglycinamide formyltransferase 1: purN.
  Folate <=> Tetrahydrofolate. Tetrahydrofolate + 2 NADP+ <=> Folate + 2 NADPH + 2 H+ (R00940, EC 1.5.1.3). Catalysed by dihydrofolate reductase: QA639_30980.
  Dihydrofolate <=> Folate. Dihydrofolate + NADP+ <=> Folate + NADPH + H+ (R02236, EC 1.5.1.3). Catalysed by dihydrofolate reductase: QA639_30980.
  L-Methionine <=> Methanethiol. O-Acetyl-L-homoserine + Methanethiol <=> L-Methionine + Acetate (R00651, EC 2.5.1.49). Catalysed by O-acetylhomoserine (thiol)-lyase: QA639_10325, QA639_14225, QA639_24365, QA639_33265.
  Methanethiol <=> Hydrogen sulfide. Methanethiol + Oxygen + H2O <=> Hydrogen sulfide + Formaldehyde + Hydrogen peroxide (R01851, EC 1.8.3.4). Catalysed by methanethiol oxidase: QA639_14290.
  Thiosulfate <=> Sulfite. Thiosulfate + Cyanide ion <=> Sulfite + Thiocyanate (R01931, EC 2.8.1.1). Catalysed by thiosulfate/3-mercaptopyruvate sulfurtransferase: sseA, QA639_41115.
  Sulfite <=> Sulfate. Sulfite + H2O + 2 Ferricytochrome c <=> Sulfate + 2 Ferrocytochrome c + 2 H+ (R00528, EC 1.8.2.1). Catalysed by sulfite dehydrogenase (cytochrome) subunit B: QA639_08680; sulfite dehydrogenase (cytochrome) subunit A: QA639_08685.
  AMP <=> Adenine. AMP + H2O <=> Adenine + D-Ribose 5-phosphate (R00182, EC 3.2.2.4). Catalysed by AMP nucleosidase: QA639_27490.
  Adenosine <=> Adenine. Adenosine + Orthophosphate <=> Adenine + alpha-D-Ribose 1-phosphate (R01561, EC 2.4.2.1). Catalysed by purine-nucleoside/S-methyl-5'-thioadenosine phosphorylase / adenosine deaminase: pgeF.
  AMP <=> Adenine. AMP + Diphosphate <=> Adenine + 5-Phospho-alpha-D-ribose 1-diphosphate (R00190, EC 2.4.2.7). Catalysed by adenine phosphoribosyltransferase: QA639_11250.
  ATP <=> AMP. ATP + H2O <=> AMP + Diphosphate (R00087, EC 3.6.1.9). Catalysed by nucleoside triphosphate diphosphatase: mazG.

This pathway is Metabolic pathways - Bradyrhizobium pachyrhizi.
KEGG pathway bpah01100
